One subsystem of SRR9222088.asm1 (Gibbons-Lab/2021_microbiome_course_data), a genome-scale metabolic model of an organism or community that the file does not name: 5 reactions and 1 gene.
The model file names no subsystems; reactions are grouped by the subsystem or pathway that their identifiers have in BiGG, VMH, KEGG or MetaCyc, so a group may be only a fragment of its pathway.

1. Adenosine 5'-phosphosulfate reductase;, EC 1.8.4.10
   Adenosine 5'-phosphosulfate + Reduced thioredoxin → AMP + 2 H+ + Sulfite + Oxidized thioredoxin  (cytosol)
   Genes: k141_207_44

2. FMNH2 dependent monooxygenase
   Reduced FMN + O2 + Taurine → Aminoacetaldehyde + FMN C17H19N4O9P + H2O + H+ + Sulfite  (cytosol)

3. Aminoacetaldehyde oxidation
   Aminoacetaldehyde + H2O + Nicotinamide adenine dinucleotide ⇌ Glycine + 2 H+ + Nicotinamide adenine dinucleotide - reduced  (cytosol)

4. Metanesulfonate reductase  NADPH2, EC 1.8.2.2
   Methanethiol + 3 H2O + 3 Nicotinamide adenine dinucleotide phosphate ⇌ 4 H+ + Methanesulfonate + 3 Nicotinamide adenine dinucleotide phosphate - reduced  (cytosol)

5. PAPSSH, EC 3.6.2.2
   2 H+ + Adenosine 3',5'-bisphosphate + Sulfate ⇌ H2O + 3'-Phosphoadenylyl sulfate  (cytosol)

Subsystem: Sulfur metabolism